bin_151 (msysbio/microbetag): Pentose phosphate pathway
Organism: an organism or community that the file does not name
13 reactions and 10 genes.
The model file names no subsystems; reactions are grouped by the subsystem or pathway that their identifiers have in BiGG, VMH, KEGG or MetaCyc, so a group may be only a fragment of its pathway.

1. Beta-D-Glucose-6-phosphate NADP+ 1-oxoreductase, EC 1.1.1.363, 1.1.1.49
   Beta D glucose 6 phosphate + Nicotinamide adenine dinucleotide phosphate -> 6-phospho-D-glucono-1,5-lactone + H+ + Nicotinamide adenine dinucleotide phosphate - reduced  (cytosol)

2. 6-phosphogluconolactonase, EC 3.1.1.31
   6-phospho-D-glucono-1,5-lactone + H2O -> 6-Phospho-D-gluconate + H+  (cytosol)
   Genes: c_000000739326_281_1006__

3. 6-phosphogluconate dehydratase, EC 4.2.1.12
   6-Phospho-D-gluconate -> 2-Dehydro-3-deoxy-D-gluconate 6-phosphate + H2O  (cytosol)

4. 2-dehydro-3-deoxy-phosphogluconate aldolase, EC 4.1.2.14, 4.1.2.55
   2-Dehydro-3-deoxy-D-gluconate 6-phosphate -> Glyceraldehyde 3-phosphate + Pyruvate  (cytosol)
   Genes: c_000000300701_2385_3011__

5. Transaldolase, EC 2.2.1.2
   Glyceraldehyde 3-phosphate + Sedoheptulose 7-phosphate <-> D-Erythrose 4-phosphate + D-Fructose 6-phosphate  (cytosol)
   Genes: c_000000214200_1436_2080__

6. Sedoheptulose 1,7-bisphosphate D-glyceraldehyde-3-phosphate-lyase, EC 4.1.2.13
   Sedoheptulose 1,7-bisphosphate <-> Dihydroxyacetone phosphate + D-Erythrose 4-phosphate  (cytosol)
   Genes: c_000000143118_1593_2447__

7. Transketolase, EC 2.2.1.1
   D-Erythrose 4-phosphate + D-Xylulose 5-phosphate <-> D-Fructose 6-phosphate + Glyceraldehyde 3-phosphate  (cytosol)
   Genes: c_000000026400_11649_13625__

8. Transketolase, EC 2.2.1.1
   Alpha-D-Ribose 5-phosphate + D-Xylulose 5-phosphate <-> Glyceraldehyde 3-phosphate + Sedoheptulose 7-phosphate  (cytosol)
   Genes: c_000000026400_11649_13625__

9. Phosphofructokinase (s7p), EC 2.7.1.11
   ATP + Sedoheptulose 7-phosphate -> ADP + H+ + Sedoheptulose 1,7-bisphosphate  (cytosol)
   Genes: c_000000126542_3227_4225__

10. Sedoheptulose-bisphosphatase, EC 3.1.3.11, 3.1.3.37
   H2O + Sedoheptulose 1,7-bisphosphate -> Phosphate + Sedoheptulose 7-phosphate  (cytosol)
   Genes: c_000000627464_1_1498__

11. PPM2_2
   2-deoxy-alpha-D-ribose 1-phosphate -> 2-Deoxy-D-ribose 5-phosphate + 2 H+  (cytosol)
   Genes: c_000000036731_13011_14195__

12. Ribose-5-phosphate isomerase, EC 5.3.1.6
   Alpha-D-Ribose 5-phosphate <-> D-Ribulose 5-phosphate  (cytosol)
   Genes: c_000000558539_350_1276__

13. Ribulose 5-phosphate 3-epimerase, EC 5.1.3.1
   D-Ribulose 5-phosphate <-> D-Xylulose 5-phosphate  (cytosol)
   Genes: c_000000547606_1287_1955__